thymine degradation in an organism or community that the file does not name
Subsystem of Andres (Talon-Jost/SynCom), a genome-scale metabolic model of an organism or community that the file does not name. It holds 11 reactions and 7 genes.

reaction | equation | compartment | EC | gene rule | PMID
5,6-Dihydrouracil:NADP+ oxidoreductase | NADP + Hydrouracil <-> H+ + NADPH + Uracil | cytosol | 1.3.1.2 | gnl_DSMZ_unitig_0_quiver_consensus_2575375_2574680 and gnl_DSMZ_unitig_0_quiver_consensus_2576685_2575399 | -
5,6-Dihydrothymine:NADP+ oxidoreductase | NADP + Dihydrothymine <-> H+ + NADPH + Thymine | cytosol | 1.3.1.2 | gnl_DSMZ_unitig_0_quiver_consensus_2575375_2574680 and gnl_DSMZ_unitig_0_quiver_consensus_2576685_2575399 | -
5,6-Dihydrouracil amidohydrolase | H2O + Hydrouracil -> H+ + 3-Ureidopropanoate | cytosol | 3.5.2.2 | gnl_DSMZ_unitig_0_quiver_consensus_2578445_2577129 | -
N-Carbamoyl-beta-alanine amidohydrolase | H2O + 2 H+ + 3-Ureidopropanoate -> CO2 + NH3 + beta-Alanine | cytosol | 3.5.1.6 | gnl_DSMZ_unitig_0_quiver_consensus_2452151_2453044 or gnl_DSMZ_unitig_0_quiver_consensus_2580758_2581954 or gnl_DSMZ_unitig_0_quiver_consensus_379387_380238 or gnl_DSMZ_unitig_0_quiver_consensus_4772814_4771630 | -
5,6-Dihydrothymine amidohydrolase | H2O + Dihydrothymine <-> H+ + 3-Ureidoisobutyrate | cytosol | 3.5.2.2 | gnl_DSMZ_unitig_0_quiver_consensus_2578445_2577129 | -
3-Ureidoisobutyrate amidohydrolase | H2O + 2 H+ + 3-Ureidoisobutyrate -> CO2 + NH3 + 3-Aminoisobutanoate | cytosol | 3.5.1.6 | gnl_DSMZ_unitig_0_quiver_consensus_2452151_2453044 or gnl_DSMZ_unitig_0_quiver_consensus_2580758_2581954 or gnl_DSMZ_unitig_0_quiver_consensus_379387_380238 or gnl_DSMZ_unitig_0_quiver_consensus_4772814_4771630 | -
3-Ureidoisobutyrate amidohydrolase | H2O + 2 H+ + 3-Ureidoisobutyrate -> CO2 + NH3 + D-3-Amino-isobutanoate | cytosol | 3.5.1.6 | gnl_DSMZ_unitig_0_quiver_consensus_2452151_2453044 or gnl_DSMZ_unitig_0_quiver_consensus_2580758_2581954 or gnl_DSMZ_unitig_0_quiver_consensus_379387_380238 or gnl_DSMZ_unitig_0_quiver_consensus_4772814_4771630 | -
3-Ureidoisobutyrate amidohydrolase | H2O + 2 H+ + 3-Ureidoisobutyrate -> CO2 + NH3 + L-3-Amino-isobutyrate | cytosol | 3.5.1.6 | gnl_DSMZ_unitig_0_quiver_consensus_2452151_2453044 or gnl_DSMZ_unitig_0_quiver_consensus_2580758_2581954 or gnl_DSMZ_unitig_0_quiver_consensus_379387_380238 or gnl_DSMZ_unitig_0_quiver_consensus_4772814_4771630 | -
5,6-dihydro-5-fluorouracil:NADP+ 5-oxidoreductase | H+ + NADPH + 5-FU <-> NADP + 5-Fluorodihydrouracil | cytosol | 1.3.1.2 | gnl_DSMZ_unitig_0_quiver_consensus_2575375_2574680 and gnl_DSMZ_unitig_0_quiver_consensus_2576685_2575399 | -
5,6-dihydro-5-fluorouracil amidohydrolase | H2O + 5-Fluorodihydrouracil <-> H+ + 2-Fluoro-3-ureidopropionic acid | cytosol | 3.5.2.2 | gnl_DSMZ_unitig_0_quiver_consensus_2578445_2577129 | -
alpha-fluoro-beta-ureidopropionic acid amidohydrolase | H2O + 2 H+ + 2-Fluoro-3-ureidopropionic acid -> CO2 + NH3 + alpha-Fluoro-beta-alanine | cytosol | 3.5.1.6 | gnl_DSMZ_unitig_0_quiver_consensus_2452151_2453044 or gnl_DSMZ_unitig_0_quiver_consensus_2580758_2581954 or gnl_DSMZ_unitig_0_quiver_consensus_379387_380238 or gnl_DSMZ_unitig_0_quiver_consensus_4772814_4771630 | -